# Nitrogen metabolism - Vibrio cholerae O1 LMA3984-4
KEGG pathway vcl00910
Organism: Vibrio cholerae O1 LMA3984-4 (Prokaryotes > Bacteria > other Gammaproteobacteria > Vibrio)
Derived from the reference map by orthology, which does not show that the pathway is active here.
Class: Metabolism > Energy metabolism

The biological process of the nitrogen cycle is a complex interplay among different microorganisms catalyzing different reactions, where nitrogen is found in various oxidation states ranging from +5 in nitrate to -3 in ammonia. The core nitrogen cycle involves four reduction pathways and two oxidation pathways. Nitrogen fixation is the process of reducing atmospheric molecular nitrogen to ammonia, a biologically useful reduced form incorporated into amino acids and other vital compounds. The ability of fixing atmospheric nitrogen by the nitrogenase enzyme complex is present in restricted prokaryotes (diazotrophs). The other reduction pathways are assimilatory nitrate reduction and dissimilatory nitrate reduction both for conversion to ammonia, and denitrification. Denitrification is a respiration in which nitrate or nitrite is reduced as a terminal electron acceptor under low oxygen or anoxic conditions, producing gaseous nitrogen compounds (N2, NO and N2O) to the atmosphere. The two oxidation pathways are nitrification and anaerobic ammonium oxidation (anammox). Nitrification is the oxidation of ammonia (NH3) with oxygen into nitrite followed by the oxidation of nitrite into nitrate. The first step is performed by ammonia-oxidizing microorganisms (e.g., Nitrosomonas and Nitrosococcus) and the second step by nitrite-oxidizing microorganisms (e.g., Nitrobacter). Anammox is a biochemical process of oxidizing ammonium (NH4+) into dinitrogen gas (N2) using nitrite as an electron acceptor. It occurs in the anammoxosome, a membrane bound compartment inside the cytoplasm, of anammox bacteria (e.g., Planctomycetes).

## Dissimilatory nitrate reduction, nitrate => ammonia (module M00530, partly present)
1) Nitrate => Nitrite. Nitrite + Acceptor + H2O <=> Nitrate + Reduced acceptor (R00798, EC 1.7.99.-). Catalysed by nitrate reductase (cytochrome): VCLMA_B0464; nitrate reductase (cytochrome), electron transfer subunit: VCLMA_B0465. Alternatively: 2 Ferrocytochrome + Nitrate <=> 2 Ferricytochrome + Nitrite + H2O (R03071, EC 1.9.6.1). Catalysed by nitrate reductase (cytochrome): VCLMA_B0464.
2) Nitrite => Ammonia. Reaction R00787 or R05712. No gene is listed for this step.

## Further reactions
Ammonia => L-Glutamine. ATP + L-Glutamate + Ammonia <=> ADP + Orthophosphate + L-Glutamine (R00253, EC 6.3.1.2). Catalysed by glutamine synthetase: VCLMA_A2436.
L-Glutamate <=> Ammonia. L-Glutamate + NAD+ + H2O <=> 2-Oxoglutarate + Ammonia + NADH + H+ (R00243, EC 1.4.1.2). Catalysed by glutamate dehydrogenase: VCLMA_A1291.
L-Glutamate <=> Ammonia. L-Glutamate + NADP+ + H2O <=> 2-Oxoglutarate + Ammonia + NADPH + H+ (R00248, EC 1.4.1.13). Catalysed by glutamate synthase (NADPH) large chain: VCLMA_A2083, VCLMA_A2085; glutamate synthase (NADPH) small chain: VCLMA_A2084, VCLMA_A2086.
L-Glutamine => L-Glutamate. 2 L-Glutamate + NADP+ <=> L-Glutamine + 2-Oxoglutarate + NADPH + H+ (R00114, EC 1.4.1.13). Catalysed by glutamate synthase (NADPH) large chain: VCLMA_A2083, VCLMA_A2085; glutamate synthase (NADPH) small chain: VCLMA_A2084, VCLMA_A2086.
CO2 => HCO3-. HCO3- + H+ <=> CO2 + H2O (R10092, EC 4.2.1.1). Catalysed by carbonic anhydrase: VCLMA_A0510; carbonic anhydrase: VCLMA_B0242.

## Compounds on the reference map, across all species
Oxygen; CO2; Ammonia; L-Glutamate; Formate; L-Glutamine; Nitrite; Carbamoyl phosphate; Hydroxylamine; Nitrate; HCO3-; Formamide; Nitric oxide; Nitrogen; Nitrile; Nitrous oxide; Cyanate; Carbamate; Hydrazine; Nitroalkane

## Related pathways
Arginine biosynthesis; Alanine, aspartate and glutamate metabolism; Cyanoamino acid metabolism; Glyoxylate and dicarboxylate metabolism; Methane metabolism; Other carbon fixation pathways
